249188.3 (emmamglass/ProbioticsAndWomensHealth): Sphingolipid metabolism
Organism: Parahaemophilus pittmaniae
3 reactions and 4 genes.
The model file names no subsystems; reactions are grouped by the subsystem or pathway that their identifiers have in BiGG, VMH, KEGG or MetaCyc, so a group may be only a fragment of its pathway.
The model names genes by KEGG entries, such as vir:X953_15095. These are probably homologs, not this organism's own genes.

reaction | equation | compartment | EC | gene rule | PMID
rxn06798_c: Sulfatide sulfohydrolase | Sulfatide + H2O ⇌ Sulfate + Cerebroside + H+ | cytosol | 3.1.6.1, 3.1.6.8 | vir:X953_15095 | -
rxn15443_c: Acylneuraminyl hydrolase | 5-acetamido-3,5-dideoxy-D-glycero-beta-D-galacto-non-2-ulopyranosonate + Cerebroside ⇌ GM4 + H2O | cytosol | 3.2.1.18 | mgra:A4G16_10650 or ooi:A6A10_02535 | -
rxn15402_c: R06099 | LacCer + H2O ⇌ alpha-D-Galactose + Glucocerebroside | cytosol | 3.2.1.23 | hpit:NCTC13334_01930 | -

Genes: vir:X953_15095, mgra:A4G16_10650, ooi:A6A10_02535, hpit:NCTC13334_01930